Ether lipid metabolism in Homo sapiens
Subsystem of ecModel (SysBioChalmers/EnzymeConstrained_humanModels), a genome-scale metabolic model of Homo sapiens. It holds 53 reactions and 26 genes.

- 2 H+ + 2 NADPH + palmitoyl-CoA => pmet_HMR_0703 in the peroxisome. (arm), encoded by FAR2 or FAR1.
- pmet_HMR_0703 [peroxisome] + 1.292e-06 prot_Q96K12 [extracellular] => CoA [peroxisome] + hexadecanol [peroxisome] + 2 NADP+ [peroxisome]. (No1), encoded by FAR2.
- pmet_HMR_0703 [peroxisome] + 1.292e-06 prot_Q8WVX9 [extracellular] => CoA [peroxisome] + hexadecanol [peroxisome] + 2 NADP+ [peroxisome]. (No2), encoded by FAR1.
- 2-acyl-1-alkyl-sn-glycero-3-phosphate + H2O => pmet_HMR_7598 in the cytosol. (arm), encoded by PLPP1 or LPIN2 or PLPPR2 or PLPPR3 or LPIN3 or LPIN1 or PLPP2 or PLPP5 or PLPP3 or PLPP4.
- 7.8468e-07 prot_O14494 [extracellular] + pmet_HMR_7598 [cytosol] => 1-alkyl-2-acylglycerol [cytosol] + Pi [cytosol]. (No1), encoded by PLPP1.
- 1-alkyl-2-acylglycerol + CDP-choline => pmet_HMR_7600 in the cytosol. (arm), encoded by CHPT1 or CEPT1.
- 0.99562 prot_Q8WUD6 [extracellular] + pmet_HMR_7600 [cytosol] => 1-radyl-2-acyl-sn-glycero-3-phosphocholine [cytosol] + CMP [cytosol]. (No1), encoded by CHPT1.
- 1-radyl-2-acyl-sn-glycero-3-phosphocholine + H2O => pmet_HMR_7615 in the cytosol. (arm), encoded by PLA2G4C or PLA2G4A or PLA2G12A or JMJD7-PLA2G4B or PLAAT3 or PLA2G6 or PLA2G4B.
- 1.3275e-08 prot_Q9UP65 [extracellular] + pmet_HMR_7615 [cytosol] => 1-organyl-2-lyso-sn-glycero-3-phosphocholine [cytosol] + fatty acid-LD-TG2 pool [cytosol]. (No1), encoded by PLA2G4C.
- 1-organyl-2-lyso-sn-glycero-3-phosphocholine + acyl-CoA-LD-TG2 pool => pmet_HMR_7614 in the cytosol. (arm), encoded by LPCAT2 or LPCAT3 or LPCAT1 or LPCAT4.
- 0.00038389 prot_Q7L5N7 [extracellular] + pmet_HMR_7614 [cytosol] => 1-radyl-2-acyl-sn-glycero-3-phosphocholine [cytosol] + CoA [cytosol]. (No1), encoded by LPCAT2.
- 0.00038389 prot_Q6P1A2 [extracellular] + pmet_HMR_7614 [cytosol] => 1-radyl-2-acyl-sn-glycero-3-phosphocholine [cytosol] + CoA [cytosol]. (No2), encoded by LPCAT3.
- 0.00038389 prot_Q8NF37 [extracellular] + pmet_HMR_7614 [cytosol] => 1-radyl-2-acyl-sn-glycero-3-phosphocholine [cytosol] + CoA [cytosol]. (No3), encoded by LPCAT1.
- 0.00038389 prot_Q643R3 [extracellular] + pmet_HMR_7614 [cytosol] => 1-radyl-2-acyl-sn-glycero-3-phosphocholine [cytosol] + CoA [cytosol]. (No4), encoded by LPCAT4.
- 1.3275e-08 prot_P47712 [extracellular] + pmet_HMR_7615 [cytosol] => 1-organyl-2-lyso-sn-glycero-3-phosphocholine [cytosol] + fatty acid-LD-TG2 pool [cytosol]. (No2), encoded by PLA2G4A.
- 1.3275e-08 prot_Q9BZM1 [extracellular] + pmet_HMR_7615 [cytosol] => 1-organyl-2-lyso-sn-glycero-3-phosphocholine [cytosol] + fatty acid-LD-TG2 pool [cytosol]. (No3), encoded by PLA2G12A.
- 0.00025253 prot_P53816 [extracellular] + pmet_HMR_7615 [cytosol] => 1-organyl-2-lyso-sn-glycero-3-phosphocholine [cytosol] + fatty acid-LD-TG2 pool [cytosol]. (No4), encoded by PLAAT3.
- 1.3275e-08 prot_O60733 [extracellular] + pmet_HMR_7615 [cytosol] => 1-organyl-2-lyso-sn-glycero-3-phosphocholine [cytosol] + fatty acid-LD-TG2 pool [cytosol]. (No5), encoded by PLA2G6.
- 1.3275e-08 prot_P0C869 [extracellular] + pmet_HMR_7615 [cytosol] => 1-organyl-2-lyso-sn-glycero-3-phosphocholine [cytosol] + fatty acid-LD-TG2 pool [cytosol]. (No6), encoded by PLA2G4B.
- 0.0046975 prot_Q9Y6K0 [extracellular] + pmet_HMR_7600 [cytosol] => 1-radyl-2-acyl-sn-glycero-3-phosphocholine [cytosol] + CMP [cytosol]. (No2), encoded by CEPT1.
- 7.8468e-07 prot_Q92539 [extracellular] + pmet_HMR_7598 [cytosol] => 1-alkyl-2-acylglycerol [cytosol] + Pi [cytosol]. (No2), encoded by LPIN2.
- 7.8468e-07 prot_Q96GM1 [extracellular] + pmet_HMR_7598 [cytosol] => 1-alkyl-2-acylglycerol [cytosol] + Pi [cytosol]. (No3), encoded by PLPPR2.
- 7.8468e-07 prot_Q6T4P5 [extracellular] + pmet_HMR_7598 [cytosol] => 1-alkyl-2-acylglycerol [cytosol] + Pi [cytosol]. (No4), encoded by PLPPR3.
- 7.8468e-07 prot_Q9BQK8 [extracellular] + pmet_HMR_7598 [cytosol] => 1-alkyl-2-acylglycerol [cytosol] + Pi [cytosol]. (No5), encoded by LPIN3.
- 7.8468e-07 prot_Q14693 [extracellular] + pmet_HMR_7598 [cytosol] => 1-alkyl-2-acylglycerol [cytosol] + Pi [cytosol]. (No6), encoded by LPIN1.
- 7.8468e-07 prot_O43688 [extracellular] + pmet_HMR_7598 [cytosol] => 1-alkyl-2-acylglycerol [cytosol] + Pi [cytosol]. (No7), encoded by PLPP2.
- 7.8468e-07 prot_Q8NEB5 [extracellular] + pmet_HMR_7598 [cytosol] => 1-alkyl-2-acylglycerol [cytosol] + Pi [cytosol]. (No8), encoded by PLPP5.
- 7.8468e-07 prot_O14495 [extracellular] + pmet_HMR_7598 [cytosol] => 1-alkyl-2-acylglycerol [cytosol] + Pi [cytosol]. (No9), encoded by PLPP3.
- 7.8468e-07 prot_Q5VZY2 [extracellular] + pmet_HMR_7598 [cytosol] => 1-alkyl-2-acylglycerol [cytosol] + Pi [cytosol]. (No10), encoded by PLPP4.
- 1-(1-alkenyl)-sn-glycero-3-phosphoethanolamine + acyl-CoA-LD-TG2 pool => pmet_HMR_7602 in the cytosol. (arm), encoded by LPCAT2 or LPCAT3 or LPCAT1 or LPCAT4.
- 0.00038389 prot_Q7L5N7 [extracellular] + pmet_HMR_7602 [cytosol] => CoA [cytosol] + O-1-alk-1-enyl-2-acyl-sn-glycero-3-phosphoethanolamine [cytosol]. (No1), encoded by LPCAT2.
- H2O + O-1-alk-1-enyl-2-acyl-sn-glycero-3-phosphoethanolamine => pmet_HMR_7603 in the cytosol. (arm), encoded by PLA2G4C or PLA2G4A or PLA2G12A or JMJD7-PLA2G4B or PLAAT3 or PLA2G6 or PLA2G4B.
- 1.3275e-08 prot_Q9UP65 [extracellular] + pmet_HMR_7603 [cytosol] => 1-(1-alkenyl)-sn-glycero-3-phosphoethanolamine [cytosol] + fatty acid-LD-TG2 pool [cytosol]. (No1), encoded by PLA2G4C.
- 1.3275e-08 prot_P47712 [extracellular] + pmet_HMR_7603 [cytosol] => 1-(1-alkenyl)-sn-glycero-3-phosphoethanolamine [cytosol] + fatty acid-LD-TG2 pool [cytosol]. (No2), encoded by PLA2G4A.
- 1.3275e-08 prot_Q9BZM1 [extracellular] + pmet_HMR_7603 [cytosol] => 1-(1-alkenyl)-sn-glycero-3-phosphoethanolamine [cytosol] + fatty acid-LD-TG2 pool [cytosol]. (No3), encoded by PLA2G12A.
- 0.00025253 prot_P53816 [extracellular] + pmet_HMR_7603 [cytosol] => 1-(1-alkenyl)-sn-glycero-3-phosphoethanolamine [cytosol] + fatty acid-LD-TG2 pool [cytosol]. (No4), encoded by PLAAT3.
- 1.3275e-08 prot_O60733 [extracellular] + pmet_HMR_7603 [cytosol] => 1-(1-alkenyl)-sn-glycero-3-phosphoethanolamine [cytosol] + fatty acid-LD-TG2 pool [cytosol]. (No5), encoded by PLA2G6.
- 1.3275e-08 prot_P0C869 [extracellular] + pmet_HMR_7603 [cytosol] => 1-(1-alkenyl)-sn-glycero-3-phosphoethanolamine [cytosol] + fatty acid-LD-TG2 pool [cytosol]. (No6), encoded by PLA2G4B.
- CMP + O-1-alk-1-enyl-2-acyl-sn-glycero-3-phosphoethanolamine => pmet_HMR_7604_REV in the cytosol. (reversible) (arm), encoded by CEPT1 or SELENOI.
- 0.0046975 prot_Q9Y6K0 [extracellular] + pmet_HMR_7604_REV [cytosol] => 1-alkenyl-2-acylglycerol [cytosol] + CDP-ethanolamine [cytosol]. (reversible) (No1), encoded by CEPT1.
- 1-alkenyl-2-acylglycerol + CDP-ethanolamine => pmet_HMR_7604 in the cytosol. (arm), encoded by CEPT1 or SELENOI.
- 0.0046975 prot_Q9Y6K0 [extracellular] + pmet_HMR_7604 [cytosol] => CMP [cytosol] + O-1-alk-1-enyl-2-acyl-sn-glycero-3-phosphoethanolamine [cytosol]. (No1), encoded by CEPT1.
- 0.0046975 prot_Q9C0D9 [extracellular] + pmet_HMR_7604 [cytosol] => CMP [cytosol] + O-1-alk-1-enyl-2-acyl-sn-glycero-3-phosphoethanolamine [cytosol]. (No2), encoded by SELENOI.
- 0.0046975 prot_Q9C0D9 [extracellular] + pmet_HMR_7604_REV [cytosol] => 1-alkenyl-2-acylglycerol [cytosol] + CDP-ethanolamine [cytosol]. (reversible) (No2), encoded by SELENOI.
- 0.00038389 prot_Q6P1A2 [extracellular] + pmet_HMR_7602 [cytosol] => CoA [cytosol] + O-1-alk-1-enyl-2-acyl-sn-glycero-3-phosphoethanolamine [cytosol]. (No2), encoded by LPCAT3.
- 0.00038389 prot_Q8NF37 [extracellular] + pmet_HMR_7602 [cytosol] => CoA [cytosol] + O-1-alk-1-enyl-2-acyl-sn-glycero-3-phosphoethanolamine [cytosol]. (No3), encoded by LPCAT1.
- 0.00038389 prot_Q643R3 [extracellular] + pmet_HMR_7602 [cytosol] => CoA [cytosol] + O-1-alk-1-enyl-2-acyl-sn-glycero-3-phosphoethanolamine [cytosol]. (No4), encoded by LPCAT4.
- 1-alkyl-2-acetyl-sn-glycerol + CDP-choline => pmet_HMR_7610 in the cytosol. (arm), encoded by CHPT1 or CEPT1.
- 0.99562 prot_Q8WUD6 [extracellular] + pmet_HMR_7610 [cytosol] => 2-acetyl-1-alkyl-sn-glycero-3-phosphocholine [cytosol] + CMP [cytosol]. (No1), encoded by CHPT1.
- 2-acetyl-1-alkyl-sn-glycero-3-phosphocholine + CMP => pmet_HMR_7610_REV in the cytosol. (reversible) (arm), encoded by CHPT1 or CEPT1.
- 0.99562 prot_Q8WUD6 [extracellular] + pmet_HMR_7610_REV [cytosol] => 1-alkyl-2-acetyl-sn-glycerol [cytosol] + CDP-choline [cytosol]. (reversible) (No1), encoded by CHPT1.
- 0.0046975 prot_Q9Y6K0 [extracellular] + pmet_HMR_7610_REV [cytosol] => 1-alkyl-2-acetyl-sn-glycerol [cytosol] + CDP-choline [cytosol]. (reversible) (No2), encoded by CEPT1.
- 0.0046975 prot_Q9Y6K0 [extracellular] + pmet_HMR_7610 [cytosol] => 2-acetyl-1-alkyl-sn-glycero-3-phosphocholine [cytosol] + CMP [cytosol]. (No2), encoded by CEPT1.